Vitamin A metabolism in Enterococcus faecium D344SRF
Subsystem of AGORA2 Enterococcus faecium D344SRF, a genome-scale metabolic model of Enterococcus faecium D344SRF, version 2.01. It holds 5 reactions and 9 genes.

reaction | equation | compartment | EC | gene rule | PMID
BCDO: Beta-Carotene Dioxygenase | beta-carotene + O2 -> 2 All-trans-Retinal | cytosol | 1.13.11.63, 1.14.99.36 | WP_002321510.1 | -
RDH1: Retinol Dehydrogenase (All-Trans) | NAD+ + All-trans-Retinol <-> H+ + NADH + All-trans-Retinal | cytosol | 1.1.1.1, 1.1.1.105 | WP_002298358.1 or E6A31_RS13330 or EDAG_RS09585 or EDAG_RS12930 or WP_002299903.1 | -
RETI1: Retinol Isomerase (11-Cis) | All-trans-Retinol <-> 11-cis-retinol | cytosol | 5.2.1.7 | tpiA | -
HMR_6671: Long-Chain-Alcohol O-Fatty-Acyltransferase | Palmitoyl-CoA (n-C16:0CoA) + 11-cis-retinol <-> 11-Cis-Retinyl-Palmitate + CoA | cytosol | 2.3.1.75, 2.3.1.76, 2.3.1.135 | WP_002291445.1 or EDAG_RS20040 | -
RTNLAT: Acyl-CoA:retinol O-acyltransferase | Acyl coenzyme A + All-trans-Retinol <-> Retinyl Ester + CoA + H+ | cytosol | - | WP_002291445.1 or EDAG_RS20040 | -